Xylan Metabolism in an organism or community that the file does not name
Subsystem of SRR9275439.asm1 (Gibbons-Lab/2021_microbiome_course_data), a genome-scale metabolic model of an organism or community that the file does not name. It holds 4 reactions and 2 genes.
The model file names no subsystems; reactions are grouped by the subsystem or pathway that their identifiers have in BiGG, VMH, KEGG or MetaCyc, so a group may be only a fragment of its pathway.

1. Alpha-glucuronidase, de-branching xylan (GLCURS1)
   H2O + Xylan (4 backbone units, 1 glcur side chain) <=> D-Glucuronate + Xylotetraose  (cytosol)
   MetaNetX MNXR100232

2. Exo-xylosidase (XYLOS1)
   3 H2O + Xylotetraose <=> 4 D-Xylose  (cytosol)
   Genes: k141_113_14 or k141_32_71
   MetaNetX MNXR105258

3. Exo-xylosidase (XYLOS2)
   2 H2O + Xylotriose <=> 3 D-Xylose  (cytosol)
   Genes: k141_113_14 or k141_32_71
   MetaNetX MNXR105259

4. Exo-xylosidase (XYLOS3)
   H2O + Xylobiose <=> 2 D-Xylose  (cytosol)
   Genes: k141_113_14 or k141_32_71
   MetaNetX MNXR105260